Cardiolipin Biosynthesis CL(14:0/18:2(9Z,12Z)/18:1(9Z)/18:4(6Z,9Z,12Z,15Z)) (SMP0630412)

Organism: Rattus norvegicus
Category: Metabolite Pathway / Metabolic
Propagated by homology from SMP0201152

Description
Cardiolipin (CL) is an important component of the inner mitochondrial membrane where it constitutes about 20% of the total lipid composition. It is essential for the optimal function of numerous enzymes that are involved in mitochondrial energy metabolism (Wikipedia). Cardiolipin biosynthesis occurs mainly in the mitochondria, but there also exists an alternative synthesis route for CDP-diacylglycerol that takes place in the endoplasmic reticulum. This second route may supplement this pathway. All membrane-localized enzymes are coloured dark green in the image. First, dihydroxyacetone phosphate (or glycerone phosphate) from glycolysis is used by the cytosolic enzyme glycerol-3-phosphate dehydrogenase [NAD(+)] to synthesize sn-glycerol 3-phosphate. Second, the mitochondrial outer membrane enzyme glycerol-3-phosphate acyltransferase esterifies an acyl-group to the sn-1 position of sn-glycerol 3-phosphate to form 1-acyl-sn-glycerol 3-phosphate (lysophosphatidic acid or LPA). Third, the enzyme 1-acyl-sn-glycerol-3-phosphate acyltransferase converts LPA into phosphatidic acid (PA or 1,2-diacyl-sn-glycerol 3-phosphate) by esterifying an acyl-group to the sn-2 position of the glycerol backbone. PA is then transferred to the inner mitochondrial membrane to continue cardiolipin synthesis. Fourth, magnesium-dependent phosphatidate cytidylyltransferase catalyzes the conversion of PA into CDP-diacylglycerol. Fifth, CDP-diacylglycerol--glycerol-3-phosphate 3-phosphatidyltransferase synthesizes phosphatidylglycerophosphate (PGP). Sixth, phosphatidylglycerophosphatase and protein-tyrosine phosphatase dephosphorylates PGP to form phosphatidylglycerol (PG). Last, cardiolipin synthase catalyzes the synthesis of cardiolipin by transferring a phosphatidyl group from a second CDP-diacylglycerol to PG. It requires a divalent metal cation cofactor.

References
PMID 15057822, PMID 22673903, PMID 15489334, PMID 15632090